One subsystem of Path2Models BMID000000140266, a genome-scale metabolic model of Caldicellulosiruptor saccharolyticus (strain ATCC 43494 / DSM 8903): 2 reactions and 3 genes.
The model assigns no subsystems; reactions are grouped by the KEGG pathway of their KEGG reaction, so a group may be only a fragment of its pathway. Arrows are two-way because the pipeline did not curate directions.

1. ATP:D-glucose 6-phosphotransferase, EC 2.7.1.1, 2.7.1.2
   H(+) + beta-D-glucose 6-phosphate(2-) + ADP ⇌ ATP + D-glucopyranose  (intracellular)
   Genes: Csac_0778

2. FMNH2:NADP+ oxidoreductase, EC 1.5.1.-, 1.5.1.29, 1.5.1.38, 1.5.1.39
   2 H(+) + flavin mononucleotide + NADPH ⇌ FMNH2 + NADP(+)  (intracellular)
   Genes: MetaCyc_GJ17_623_MONOMER or MetaCyc_GJ17_2458_MONOMER

Genes: Csac_0778, MetaCyc_GJ17_623_MONOMER, MetaCyc_GJ17_2458_MONOMER

Subsystem: Butirosin and neomycin biosynthesis